Fatty acid elongation in Brachyspira pilosicoli P43/6/78
Subsystem of KBase model GCF_000325665.1, a genome-scale metabolic model of Brachyspira pilosicoli P43/6/78. It holds 12 reactions and 3 genes.
The model file names no subsystems; reactions are grouped by the subsystem or pathway that their identifiers have in BiGG, VMH, KEGG or MetaCyc, so a group may be only a fragment of its pathway.

1. (S)-3-Hydroxyhexadecanoyl-CoA:NAD+ oxidoreductase (rxn03239_c0), EC 1.1.1.211, 1.1.1.35
   NAD + (S)-3-Hydroxyhexadecanoyl-CoA ⇌ NADH + H+ + 3-Oxopalmitoyl-CoA  (cytosol)
   Genes: BPP43_RS10910

2. myristoyl-CoA:acetylCoA C-myristoyltransferase (rxn02804_c0), EC 2.3.1.155, 2.3.1.16
   Acetyl-CoA + Myristoyl-CoA ⇌ CoA + 3-Oxopalmitoyl-CoA  (cytosol)
   Genes: BPP43_RS11235

3. Hexanoyl-CoA:acetyl-CoA C-acyltransferase (rxn03248_c0), EC 2.3.1.16
   Acetyl-CoA + Hexanoyl-CoA ⇌ CoA + 3-Oxooctanoyl-CoA  (cytosol)
   Genes: BPP43_RS11235

4. (S)-Hydroxyoctanoyl-CoA:NAD+ oxidoreductase (rxn03246_c0), EC 1.1.1.211, 1.1.1.35
   NAD + (S)-Hydroxyoctanoyl-CoA ⇌ NADH + H+ + 3-Oxooctanoyl-CoA  (cytosol)
   Genes: BPP43_RS10910

5. (S)-3-Hydroxytetradecanoyl-CoA:NAD+ oxidoreductase (rxn06777_c0), EC 1.1.1.211, 1.1.1.35
   NAD + (S)-3-Hydroxytetradecanoyl-CoA ⇌ NADH + H+ + 3-Oxotetradecanoyl-CoA  (cytosol)
   Genes: BPP43_RS10910

6. Lauroyl-CoA:acetyl-CoA C-acyltransferase (rxn06510_c0), EC 2.3.1.16
   Acetyl-CoA + Lauroyl-CoA ⇌ CoA + 3-Oxotetradecanoyl-CoA  (cytosol)
   Genes: BPP43_RS11235

7. (S)-Hydroxydecanoyl-CoA:NAD+ oxidoreductase (rxn03244_c0), EC 1.1.1.211, 1.1.1.35
   NAD + (S)-Hydroxydecanoyl-CoA ⇌ NADH + H+ + 3-Oxodecanoyl-CoA  (cytosol)
   Genes: BPP43_RS10910

8. Octanoyl-CoA:acetyl-CoA C-acyltransferase (rxn02680_c0), EC 2.3.1.16
   Acetyl-CoA + Octanoyl-CoA ⇌ CoA + 3-Oxodecanoyl-CoA  (cytosol)
   Genes: BPP43_RS11235

9. Decanoyl-CoA:acetyl-CoA C-acyltransferase (rxn03243_c0), EC 2.3.1.16
   Acetyl-CoA + Decanoyl-CoA ⇌ CoA + 3-Oxododecanoyl-CoA  (cytosol)
   Genes: BPP43_RS11235

10. (S)-3-Hydroxydodecanoyl-CoA:NAD+ oxidoreductase (rxn03242_c0), EC 1.1.1.211, 1.1.1.35
   NAD + (S)-3-Hydroxydodecanoyl-CoA ⇌ NADH + H+ + 3-Oxododecanoyl-CoA  (cytosol)
   Genes: BPP43_RS10910

11. (S)-Hydroxyhexanoyl-CoA:NAD+ oxidoreductase (rxn03249_c0), EC 1.1.1.211, 1.1.1.35
   NAD + (S)-Hydroxyhexanoyl-CoA ⇌ NADH + H+ + 3-Oxohexanoyl-CoA  (cytosol)
   Genes: BPP43_RS10910

12. butanoyl-CoA:acetyl-CoA C-butanoyltransferase (rxn00874_c0), EC 2.3.1.16, 2.3.1.9
   Acetyl-CoA + Butyryl-CoA ⇌ CoA + 3-Oxohexanoyl-CoA  (cytosol)
   Genes: BPP43_RS11235 or (BPP43_RS11235 and BPP43_RS07060)

Genes: BPP43_RS10910, BPP43_RS11235, BPP43_RS07060